Transport, periplasmatic in Escherichia coli DEC10A (part 3 of 5)
Subsystem of AGORA2 Escherichia coli DEC10A, a genome-scale metabolic model of Escherichia coli DEC10A, version 2.01. It holds 1141 reactions.

449. beta-glucuronidase reaction product export Etravarine Dihydroxylated (M4  M5  M6), periplasmatic
   Etravarine Dihydroxylated (M4, M5, M6) [cytosol] => Etravarine Dihydroxylated (M4, M5, M6) [periplasm]

450. Etravarine Dihydroxylated (M4, M5, M6) diffusion extracellular to periplasm
   Etravarine Dihydroxylated (M4, M5, M6) [extracellular space] <=> Etravarine Dihydroxylated (M4, M5, M6) [periplasm]

451. Dihydroxyvoriconazole Glucuronide diffusion extracellular to periplasm
   Dihydroxyvoriconazole Glucuronide [extracellular space] <=> Dihydroxyvoriconazole Glucuronide [periplasm]

452. Glucuronate transport in via proton symport Dihydroxyvoriconazole Glucuronide, periplasmatic
   Dihydroxyvoriconazole Glucuronide [periplasm] + H+ [periplasm] => Dihydroxyvoriconazole Glucuronide [cytosol] + H+ [cytosol]

453. beta-glucuronidase reaction product export Dihydroxyvoriconazole, periplasmatic
   Dihydroxyvoriconazole [cytosol] => Dihydroxyvoriconazole [periplasm]

454. Dihydroxyvoriconazole diffusion extracellular to periplasm
   Dihydroxyvoriconazole [extracellular space] <=> Dihydroxyvoriconazole [periplasm]

455. 2-deoxy-D-ribose diffusion extracellular to periplasm
   2-deoxy-D-ribose [extracellular space] <=> 2-deoxy-D-ribose [periplasm]

456. Deoxyribose transport via ABC system, periplasmatic
   ATP [cytosol] + 2-deoxy-D-ribose [periplasm] + H2O [cytosol] => ADP [cytosol] + 2-deoxy-D-ribose [cytosol] + H+ [cytosol] + phosphate [cytosol]

457. Deoxyuridine diffusion extracellular to periplasm
   Deoxyuridine [extracellular space] <=> Deoxyuridine [periplasm]

458. deoxyuridine transport in via proton symport, periplasmatic
   Deoxyuridine [periplasm] + H+ [periplasm] => Deoxyuridine [cytosol] + H+ [cytosol]

459. Dextrorphan O-Glucuronide diffusion extracellular to periplasm
   Dextrorphan O-Glucuronide [extracellular space] <=> Dextrorphan O-Glucuronide [periplasm]

460. Glucuronate transport in via proton symport Dextrorphan O-Glucuronide, periplasmatic
   Dextrorphan O-Glucuronide [periplasm] + H+ [periplasm] => Dextrorphan O-Glucuronide [cytosol] + H+ [cytosol]

461. beta-glucuronidase reaction product export Dextrorphan, periplasmatic
   Dextrorphan [cytosol] => Dextrorphan [periplasm]

462. Dextrorphan diffusion extracellular to periplasm
   Dextrorphan [extracellular space] <=> Dextrorphan [periplasm]

463. Efavirenz Glucuronide diffusion extracellular to periplasm
   Efavirenz Glucuronide [extracellular space] <=> Efavirenz Glucuronide [periplasm]

464. Glucuronate transport in via proton symport Efavirenz Glucuronide, periplasmatic
   Efavirenz Glucuronide [periplasm] + H+ [periplasm] => Efavirenz Glucuronide [cytosol] + H+ [cytosol]

465. beta-glucuronidase reaction product export Efavirenz, periplasmatic
   Efavirenz [cytosol] => Efavirenz [periplasm]

466. Efavirenz diffusion extracellular to periplasm
   Efavirenz [extracellular space] <=> Efavirenz [periplasm]

467. Eltrombopag Glucuronide (M2) diffusion extracellular to periplasm
   Eltrombopag Glucuronide (M2) [extracellular space] <=> Eltrombopag Glucuronide (M2) [periplasm]

468. Glucuronate transport in via proton symport Eltrombopag Glucuronide (M2), periplasmatic
   Eltrombopag Glucuronide (M2) [periplasm] + H+ [periplasm] => Eltrombopag Glucuronide (M2) [cytosol] + H+ [cytosol]

469. Eltrombopag M3 (Glucuronide Conjugate) diffusion extracellular to periplasm
   Eltrombopag M3 (Glucuronide Conjugate) [extracellular space] <=> Eltrombopag M3 (Glucuronide Conjugate) [periplasm]

470. Glucuronate transport in via proton symport Eltrombopag M3 (Glucuronide Conjugate), periplasmatic
   Eltrombopag M3 (Glucuronide Conjugate) [periplasm] + H+ [periplasm] => Eltrombopag M3 (Glucuronide Conjugate) [cytosol] + H+ [cytosol]

471. Eltrombopag M4 (Glucuronide Conjugate) diffusion extracellular to periplasm
   Eltrombopag M4 (Glucuronide Conjugate) [extracellular space] <=> Eltrombopag M4 (Glucuronide Conjugate) [periplasm]

472. Glucuronate transport in via proton symport Eltrombopag M4 (Glucuronide Conjugate), periplasmatic
   Eltrombopag M4 (Glucuronide Conjugate) [periplasm] + H+ [periplasm] => Eltrombopag M4 (Glucuronide Conjugate) [cytosol] + H+ [cytosol]

473. beta-glucuronidase reaction product export Eltrombopag, periplasmatic
   Eltrombopag [cytosol] => Eltrombopag [periplasm]

474. Eltrombopag diffusion extracellular to periplasm
   Eltrombopag [extracellular space] <=> Eltrombopag [periplasm]

475. 17beta-estradiol 3-glucosiduronic acid diffusion extracellular to periplasm
   17beta-estradiol 3-glucosiduronic acid [extracellular space] <=> 17beta-estradiol 3-glucosiduronic acid [periplasm]

476. Glucuronate transport in via proton symport estradiol-17-glucuronide, periplasmatic
   17beta-estradiol 3-glucosiduronic acid [periplasm] + H+ [periplasm] => 17beta-estradiol 3-glucosiduronic acid [cytosol] + H+ [cytosol]

477. beta-glucuronidase reaction product export estradiol, periplasmatic
   Estradiol c [cytosol] => Estradiol c [periplasm]

478. estradiol diffusion extracellular to periplasm
   Estradiol c [extracellular space] <=> Estradiol c [periplasm]

479. 16-Glucuronide-estriol diffusion extracellular to periplasm
   16-Glucuronide-estriol [extracellular space] <=> 16-Glucuronide-estriol [periplasm]

480. Glucuronate transport in via proton symport estriol-16-glucuronide, periplasmatic
   16-Glucuronide-estriol [periplasm] + H+ [periplasm] => 16-Glucuronide-estriol [cytosol] + H+ [cytosol]

481. beta-glucuronidase reaction product export estriol, periplasmatic
   Estriol c [cytosol] => Estriol c [periplasm]

482. estriol diffusion extracellular to periplasm
   Estriol c [extracellular space] <=> Estriol c [periplasm]

483. estrone 3-glucosiduronic acid diffusion extracellular to periplasm
   estrone 3-glucosiduronic acid [extracellular space] <=> estrone 3-glucosiduronic acid [periplasm]

484. Glucuronate transport in via proton symport Estrone-3-glucuronide, periplasmatic
   estrone 3-glucosiduronic acid [periplasm] + H+ [periplasm] => estrone 3-glucosiduronic acid [cytosol] + H+ [cytosol]

485. estrone diffusion extracellular to periplasm
   Estrone cytosol [extracellular space] <=> Estrone cytosol [periplasm]

486. beta-glucuronidase reaction product export estrone, periplasmatic
   Estrone cytosol [cytosol] => Estrone cytosol [periplasm]

487. etha[c] diffusion extracellular to periplasm
   Ethanolamine [extracellular space] <=> Ethanolamine [periplasm]

488. Ethanolamine transport in via proton symport, periplasmatic
   Ethanolamine [periplasm] + H+ [periplasm] => Ethanolamine [cytosol] + H+ [cytosol]

489. ethanesulfonate diffusion extracellular to periplasm
   ethanesulfonate [extracellular space] <=> ethanesulfonate [periplasm]

490. ethanesulfonate transport via ABC system, periplasmatic
   ATP [cytosol] + ethanesulfonate [periplasm] + H2O [cytosol] => ADP [cytosol] + ethanesulfonate [cytosol] + H+ [cytosol] + phosphate [cytosol]

491. ethanol diffusion extracellular to periplasm
   Ethanol [extracellular space] <=> Ethanol [periplasm]

492. ethanol reversible transport via proton symport, periplasmatic
   Ethanol [periplasm] + H+ [periplasm] <=> Ethanol [cytosol] + H+ [cytosol]

493. Ezetimibe Glucuronide diffusion extracellular to periplasm
   Ezetimibe Glucuronide [extracellular space] <=> Ezetimibe Glucuronide [periplasm]

494. Glucuronate transport in via proton symport Ezetimibe Glucuronide, periplasmatic
   Ezetimibe Glucuronide [periplasm] + H+ [periplasm] => Ezetimibe Glucuronide [cytosol] + H+ [cytosol]

495. beta-glucuronidase reaction product export Ezetimibe, periplasmatic
   Ezetimibe [cytosol] => Ezetimibe [periplasm]

496. Ezetimibe diffusion extracellular to periplasm
   Ezetimibe [extracellular space] <=> Ezetimibe [periplasm]

497. formaldehyde diffusion extracellular to periplasm
   formaldehyde [extracellular space] <=> formaldehyde [periplasm]

498. Free Diffusion, periplasmatic
   formaldehyde [periplasm] <=> formaldehyde [cytosol]

499. 5-Fluorocytosine diffusion extracellular to periplasm
   5-Fluorocytosine [extracellular space] <=> 5-Fluorocytosine [periplasm]

500. 5-fluorocytosine transport via Faciliated Diffusion, periplasmatic
   5-Fluorocytosine [periplasm] <=> 5-Fluorocytosine [cytosol]

501. Fe2+ diffusion extracellular to periplasm
   Fe2+ [extracellular space] <=> Fe2+ [periplasm]

502. iron (II) transport via ABC system, periplasmatic
   ATP [cytosol] + Fe2+ [periplasm] + H2O [cytosol] => ADP [cytosol] + Fe2+ [cytosol] + H+ [cytosol] + phosphate [cytosol]

503. Fe3+ diffusion extracellular to periplasm
   Fe3+ [extracellular space] <=> Fe3+ [periplasm]

504. iron (III) transport via ABC system, periplasmatic, EC 3.6.3.30
   ATP [cytosol] + Fe3+ [periplasm] + H2O [cytosol] => ADP [cytosol] + Fe3+ [cytosol] + H+ [cytosol] + phosphate [cytosol]

505. iron III transport, periplasmatic
   Fe3+ [periplasm] => Fe3+ [cytosol]

506. Ferrichrome diffusion extracellular to periplasm
   Ferrichrome [extracellular space] <=> Ferrichrome [periplasm]

507. Ferrichrome transport via ABC module, periplasmatic, EC 3.6.3.34
   ATP [cytosol] + Ferrichrome [periplasm] + H2O [cytosol] => ADP [cytosol] + Ferrichrome [cytosol] + H+ [cytosol] + phosphate [cytosol]

508. Folate secretion, periplasmatic
   Folate [cytosol] => Folate [periplasm]

509. Folate diffusion extracellular to periplasm
   Folate [extracellular space] <=> Folate [periplasm]

510. Formate diffusion extracellular to periplasm
   Formate [extracellular space] <=> Formate [periplasm]

511. formate transport in via proton symport, periplasmatic
   Formate [periplasm] + H+ [periplasm] <=> Formate [cytosol] + H+ [cytosol]

512. D-Fructuronate diffusion extracellular to periplasm
   D-Fructuronate [extracellular space] <=> D-Fructuronate [periplasm]

513. D-fructuronate transport via proton symport, reversible, periplasmatic
   D-Fructuronate [periplasm] + H+ [periplasm] <=> D-Fructuronate [cytosol] + H+ [cytosol]

514. D-Fructose diffusion extracellular to periplasm
   D-Fructose [extracellular space] <=> D-Fructose [periplasm]

515. D-fructose transport via PEP:Pyr PTS, periplasmatic
   D-Fructose [periplasm] + Phosphoenolpyruvate [cytosol] => D-Fructose 1-phosphate [cytosol] + Pyruvate [cytosol]

516. L-Fucose 1-phosphate diffusion extracellular to periplasm
   L-Fucose 1-phosphate [extracellular space] <=> L-Fucose 1-phosphate [periplasm]

517. Fucose 1-phosphate transport via phosphate antiport, periplasmatic
   L-Fucose 1-phosphate [periplasm] + 2 phosphate [cytosol] <=> L-Fucose 1-phosphate [cytosol] + 2 phosphate [periplasm]

518. Fumarate diffusion extracellular to periplasm
   Fumarate [extracellular space] <=> Fumarate [periplasm]

519. Fumarate transport via proton symport (2 H), periplasmatic
   Fumarate [periplasm] + 2 H+ [periplasm] => Fumarate [cytosol] + 2 H+ [cytosol]

520. Fumarate transport via diffusion, periplasmatic
   Fumarate [cytosol] <=> Fumarate [periplasm]

521. fumarate irreversible transport via symport, periplasmatic
   Fumarate [periplasm] + H+ [periplasm] => Fumarate [cytosol] + H+ [cytosol]

522. fluvstatin-glucuronide diffusion extracellular to periplasm
   fluvstatin-glucuronide [extracellular space] <=> fluvstatin-glucuronide [periplasm]

523. Glucuronate transport in via proton symport fluvstatin-glucuronide, periplasmatic
   fluvstatin-glucuronide [periplasm] + H+ [periplasm] => fluvstatin-glucuronide [cytosol] + H+ [cytosol]

524. des-isopropyl-dihydro-fluvastatin-tetranor-glucuronide diffusion extracellular to periplasm
   des-isopropyl-dihydro-fluvastatin-tetranor-glucuronide [extracellular space] <=> des-isopropyl-dihydro-fluvastatin-tetranor-glucuronide [periplasm]

525. Glucuronate transport in via proton symport des-isopropyl-dihydro-fluvastatin-tetranor-glucuronide, periplasmatic
   des-isopropyl-dihydro-fluvastatin-tetranor-glucuronide [periplasm] + H+ [periplasm] => des-isopropyl-dihydro-fluvastatin-tetranor-glucuronide [cytosol] + H+ [cytosol]

526. beta-glucuronidase reaction product export des-isopropyl-dihydro-fluvastatin-tetranor, periplasmatic
   des-isopropyl-dihydro-fluvastatin-tetranor [cytosol] => des-isopropyl-dihydro-fluvastatin-tetranor [periplasm]

527. des-isopropyl-dihydro-fluvastatin-tetranor diffusion extracellular to periplasm
   des-isopropyl-dihydro-fluvastatin-tetranor [extracellular space] <=> des-isopropyl-dihydro-fluvastatin-tetranor [periplasm]

528. beta-glucuronidase reaction product export fluvastatin, periplasmatic
   fluvastatin [cytosol] => fluvastatin [periplasm]

529. fluvastatin diffusion extracellular to periplasm
   fluvastatin [extracellular space] <=> fluvastatin [periplasm]

530. D-Glucose 6-phosphate diffusion extracellular to periplasm
   D-Glucose 6-phosphate [extracellular space] <=> D-Glucose 6-phosphate [periplasm]

531. Glucose-6-phosphate transport via phosphate antiport, periplasmatic
   D-Glucose 6-phosphate [periplasm] + 2 phosphate [cytosol] => D-Glucose 6-phosphate [cytosol] + 2 phosphate [periplasm]

532. D-Galactonate diffusion extracellular to periplasm
   D-Galactonate [extracellular space] <=> D-Galactonate [periplasm]

533. D-galactonate transport via proton symport, reversible, periplasmatic
   D-Galactonate [periplasm] + H+ [periplasm] <=> D-Galactonate [cytosol] + H+ [cytosol]

534. D-Galactarate diffusion extracellular to periplasm
   D-Galactarate [extracellular space] <=> D-Galactarate [periplasm]

535. galactarate transport in via proton symport, periplasmatic
   D-Galactarate [periplasm] + H+ [periplasm] <=> D-Galactarate [cytosol] + H+ [cytosol]

536. galactitol diffusion extracellular to periplasm
   galactitol [extracellular space] <=> galactitol [periplasm]

537. Galactitol transport via PEP:Pyr PTS, periplasmatic
   galactitol [periplasm] + Phosphoenolpyruvate [cytosol] => Galactitol 1-phosphate [cytosol] + Pyruvate [cytosol]

538. galacturonate transport in via proton symport, periplasmatic
   D-Galacturonate [cytosol] + H+ [cytosol] <=> D-Galacturonate [periplasm] + H+ [periplasm]

539. D-Galacturonate diffusion extracellular to periplasm
   D-Galacturonate [extracellular space] <=> D-Galacturonate [periplasm]

540. D-Galactose diffusion extracellular to periplasm
   D-Galactose [extracellular space] <=> D-Galactose [periplasm]

541. D-galactose transport via ABC system, periplasmatic, EC 3.6.3.17
   ATP [cytosol] + D-Galactose [periplasm] + H2O [cytosol] => ADP [cytosol] + D-Galactose [cytosol] + H+ [cytosol] + phosphate [cytosol]

542. Galactose Transport (Uniport), periplasmatic
   D-Galactose [periplasm] <=> D-Galactose [cytosol]

543. D-Galactose Transport via Proton Symport, periplasmatic
   D-Galactose [periplasm] + 2 H+ [periplasm] => D-Galactose [cytosol] + 2 H+ [cytosol]

544. D-Glucosamine diffusion extracellular to periplasm
   D-Glucosamine [extracellular space] <=> D-Glucosamine [periplasm]

545. D-glucosamine transport via PEP:Pyr PTS, periplasmatic
   D-Glucosamine [periplasm] + Phosphoenolpyruvate [cytosol] => D-Glucosamine 6-phosphate [cytosol] + Pyruvate [cytosol]

546. gamma-butyrobetaine transport, periplasmatic
   gamma-butyrobetaine [cytosol] => gamma-butyrobetaine [periplasm]

547. Glycocholate diffusion extracellular to periplasm
   glycocholate [extracellular space] <=> glycocholate [periplasm]

548. glucuronide-conjugate of 3-methoxy-acetaminophen diffusion extracellular to periplasm
   glucuronide-conjugate of 3-methoxy-acetaminophen [extracellular space] <=> glucuronide-conjugate of 3-methoxy-acetaminophen [periplasm]

549. Glucuronate transport in via proton symport glucuronide-conjugate of 3-methoxy-acetaminophen, periplasmatic
   glucuronide-conjugate of 3-methoxy-acetaminophen [periplasm] + H+ [periplasm] => glucuronide-conjugate of 3-methoxy-acetaminophen [cytosol] + H+ [cytosol]

550. D-gluconate diffusion extracellular to periplasm
   D-gluconate [extracellular space] <=> D-gluconate [periplasm]

551. D-gluconate transport via proton symport, reversible, periplasmatic
   D-gluconate [periplasm] + H+ [periplasm] <=> D-gluconate [cytosol] + H+ [cytosol]

552. D-glucarate(2-) diffusion extracellular to periplasm
   D-glucarate(2-) [extracellular space] <=> D-glucarate(2-) [periplasm]

553. glucarate transport in via proton symport, periplasmatic
   D-glucarate(2-) [periplasm] + H+ [periplasm] <=> D-glucarate(2-) [cytosol] + H+ [cytosol]

554. D-glucuronate diffusion extracellular to periplasm
   D-glucuronate [extracellular space] <=> D-glucuronate [periplasm]

555. glucuronate transport in via proton symport, periplasmatic
   D-glucuronate [periplasm] + H+ [periplasm] <=> D-glucuronate [cytosol] + H+ [cytosol]

556. D-glucose diffusion extracellular to periplasm
   D-glucose [extracellular space] <=> D-glucose [periplasm]

557. D-glucose transport via ABC system, periplasmatic, EC 3.6.3.17
   ATP [cytosol] + D-glucose [periplasm] + H2O [cytosol] => ADP [cytosol] + D-glucose [cytosol] + H+ [cytosol] + phosphate [cytosol]

558. D-glucose transport via PEP:Pyr PTS, periplasmatic
   D-glucose [periplasm] + Phosphoenolpyruvate [cytosol] => D-Glucose 6-phosphate [cytosol] + Pyruvate [cytosol]

559. L-glutamine diffusion extracellular to periplasm
   L-glutamine [extracellular space] <=> L-glutamine [periplasm]

560. L-glutamine transport via ABC system, periplasmatic, EC 3.6.3.21
   ATP [cytosol] + L-glutamine [periplasm] + H2O [cytosol] => ADP [cytosol] + L-glutamine [cytosol] + H+ [cytosol] + phosphate [cytosol]

561. L-glutamine reversible transport via proton symport, periplasmatic
   L-glutamine [periplasm] + H+ [periplasm] <=> L-glutamine [cytosol] + H+ [cytosol]

562. Galantamine Glucuronide diffusion extracellular to periplasm
   Galantamine Glucuronide [extracellular space] <=> Galantamine Glucuronide [periplasm]

563. Glucuronate transport in via proton symport Galantamine Glucuronide, periplasmatic
   Galantamine Glucuronide [periplasm] + H+ [periplasm] => Galantamine Glucuronide [cytosol] + H+ [cytosol]

564. beta-glucuronidase reaction product export Galantamine, periplasmatic
   Galantamine [cytosol] => Galantamine [periplasm]

565. Galantamine diffusion extracellular to periplasm
   Galantamine [extracellular space] <=> Galantamine [periplasm]

566. L-glutamate diffusion extracellular to periplasm
   L-glutamate [extracellular space] <=> L-glutamate [periplasm]

567. L-glutamate transport via ABC system, periplasmatic, EC 3.6.3.21
   ATP [cytosol] + L-glutamate [periplasm] + H2O [cytosol] => ADP [cytosol] + L-glutamate [cytosol] + H+ [cytosol] + phosphate [cytosol]

568. L-glutamate transport in via proton symport, periplasmatic
   L-glutamate [periplasm] + H+ [periplasm] => L-glutamate [cytosol] + H+ [cytosol]

569. Major Facilitator (Mfs) Tcdb:2.A.18.6.3, periplasmatic
   L-glutamate [periplasm] + Sodium [periplasm] => L-glutamate [cytosol] + Sodium [cytosol]

570. Glycyl-L-asparagine diffusion extracellular to periplasm
   Glycyl-L-asparagine [extracellular space] <=> Glycyl-L-asparagine [periplasm]

571. Glycyl-L-asparagine transport via ABC system, periplasmatic
   ATP [cytosol] + Glycyl-L-asparagine [periplasm] + H2O [cytosol] => ADP [cytosol] + Glycyl-L-asparagine [cytosol] + H+ [cytosol] + phosphate [cytosol]

572. Glycyl-L-aspartate diffusion extracellular to periplasm
   Glycyl-L-aspartate [extracellular space] <=> Glycyl-L-aspartate [periplasm]

573. Glycyl-L-aspartate transport via ABC system, periplasmatic
   ATP [cytosol] + Glycyl-L-aspartate [periplasm] + H2O [cytosol] => ADP [cytosol] + Glycyl-L-aspartate [cytosol] + H+ [cytosol] + phosphate [cytosol]

574. glycine betaine diffusion extracellular to periplasm
   glycine betaine [extracellular space] <=> glycine betaine [periplasm]

575. Glycine betaine transport via ABC system, periplasmatic
   ATP [cytosol] + glycine betaine [periplasm] + H2O [cytosol] => ADP [cytosol] + glycine betaine [cytosol] + H+ [cytosol] + phosphate [cytosol]

576. Glycine betaine transport via proton symport, reversible, periplasmatic
   glycine betaine [periplasm] + H+ [periplasm] <=> glycine betaine [cytosol] + H+ [cytosol]

577. Glycerol 3-phosphate diffusion extracellular to periplasm
   Glycerol 3-phosphate [extracellular space] <=> Glycerol 3-phosphate [periplasm]

578. sn-Glycerol 3-phosphate transport via ABC system, periplasmatic, EC 3.6.3.20
   ATP [cytosol] + Glycerol 3-phosphate [periplasm] + H2O [cytosol] => ADP [cytosol] + Glycerol 3-phosphate [cytosol] + H+ [cytosol] + phosphate [cytosol]

579. glycerol-3-phosphate transport in via proton symport irreversible, periplasmatic
   Glycerol 3-phosphate [periplasm] + H+ [periplasm] => Glycerol 3-phosphate [cytosol] + H+ [cytosol]

580. Gly-Cys diffusion extracellular to periplasm
   Gly-Cys [extracellular space] <=> Gly-Cys [periplasm]

581. Gly-Cys ABC transporter, periplasmatic
   ATP [cytosol] + Gly-Cys [periplasm] + H2O [cytosol] => ADP [cytosol] + Gly-Cys [cytosol] + H+ [cytosol] + phosphate [cytosol]

582. Glycerol diffusion extracellular to periplasm
   Glycerol [extracellular space] <=> Glycerol [periplasm]

583. Glycerol Transport via Channel, periplasmatic
   Glycerol [cytosol] <=> Glycerol [periplasm]

584. Glycyl-L-glutamine diffusion extracellular to periplasm
   Glycyl-L-glutamine [extracellular space] <=> Glycyl-L-glutamine [periplasm]

585. Glycyl-L-glutamine transport via ABC system, periplasmatic
   ATP [cytosol] + Glycyl-L-glutamine [periplasm] + H2O [cytosol] => ADP [cytosol] + Glycyl-L-glutamine [cytosol] + H+ [cytosol] + phosphate [cytosol]

586. Glycyl-L-glutamate diffusion extracellular to periplasm
   Glycyl-L-glutamate [extracellular space] <=> Glycyl-L-glutamate [periplasm]

587. Glycyl-L-glutamate transport via ABC system, periplasmatic
   ATP [cytosol] + Glycyl-L-glutamate [periplasm] + H2O [cytosol] => ADP [cytosol] + Glycyl-L-glutamate [cytosol] + H+ [cytosol] + phosphate [cytosol]

588. Glycylleucine diffusion extracellular to periplasm
   Glycylleucine [extracellular space] <=> Glycylleucine [periplasm]

589. Transport of Glycylleucine by the Apical Pept1 Amino Acid Transporters, periplasmatic
   Glycylleucine [periplasm] + H+ [periplasm] => Glycylleucine [cytosol] + H+ [cytosol]

590. Glycyl-L-methionine diffusion extracellular to periplasm
   Glycyl-L-methionine [extracellular space] <=> Glycyl-L-methionine [periplasm]

591. Glycyl-L-methionine transport via ABC system, periplasmatic
   ATP [cytosol] + Glycyl-L-methionine [periplasm] + H2O [cytosol] => ADP [cytosol] + Glycyl-L-methionine [cytosol] + H+ [cytosol] + phosphate [cytosol]

592. Glycylphenylalanine diffusion extracellular to periplasm
   Glycylphenylalanine [extracellular space] <=> Glycylphenylalanine [periplasm]

593. Glycyl-L-phenylalanine transport via ABC system, periplasmatic
   ATP [cytosol] + Glycylphenylalanine [periplasm] + H2O [cytosol] => ADP [cytosol] + Glycylphenylalanine [cytosol] + H+ [cytosol] + phosphate [cytosol]

594. Glycylproline diffusion extracellular to periplasm
   Glycylproline [extracellular space] <=> Glycylproline [periplasm]

595. Glycyl-L-proline transport via ABC system, periplasmatic
   ATP [cytosol] + Glycylproline [periplasm] + H2O [cytosol] => ADP [cytosol] + Glycylproline [cytosol] + H+ [cytosol] + phosphate [cytosol]

596. Glycyl-L-tyrosine diffusion extracellular to periplasm
   Glycyl-L-tyrosine [extracellular space] <=> Glycyl-L-tyrosine [periplasm]

597. Glycyl-L-tyrosine transport via ABC system, periplasmatic
   ATP [cytosol] + Glycyl-L-tyrosine [periplasm] + H2O [cytosol] => ADP [cytosol] + Glycyl-L-tyrosine [cytosol] + H+ [cytosol] + phosphate [cytosol]

598. Glycine diffusion extracellular to periplasm
   Glycine [extracellular space] <=> Glycine [periplasm]

599. Glycine Reversible Transport via Proton Symport, periplasmatic
   Glycine [periplasm] + H+ [periplasm] <=> Glycine [cytosol] + H+ [cytosol]

600. Gemfibrozil 1-O-Beta-Glucuronide diffusion extracellular to periplasm
   Gemfibrozil 1-O-Beta-Glucuronide [extracellular space] <=> Gemfibrozil 1-O-Beta-Glucuronide [periplasm]

601. Glucuronate transport in via proton symport Gemfibrozil 1-O-Beta-Glucuronide, periplasmatic
   Gemfibrozil 1-O-Beta-Glucuronide [periplasm] + H+ [periplasm] => Gemfibrozil 1-O-Beta-Glucuronide [cytosol] + H+ [cytosol]

602. M3 Glucuronide diffusion extracellular to periplasm
   M3 Glucuronide [extracellular space] <=> M3 Glucuronide [periplasm]

603. Glucuronate transport in via proton symport M3 Glucuronide, periplasmatic
   M3 Glucuronide [periplasm] + H+ [periplasm] => M3 Glucuronide [cytosol] + H+ [cytosol]

604. beta-glucuronidase reaction product export Gemfibrozil M3 (Benzoic Acid Metabolite), periplasmatic
   Gemfibrozil M3 (Benzoic Acid Metabolite) [cytosol] => Gemfibrozil M3 (Benzoic Acid Metabolite) [periplasm]

605. Gemfibrozil M3 (Benzoic Acid Metabolite) diffusion extracellular to periplasm
   Gemfibrozil M3 (Benzoic Acid Metabolite) [extracellular space] <=> Gemfibrozil M3 (Benzoic Acid Metabolite) [periplasm]

606. M2 Glucuronide diffusion extracellular to periplasm
   M2 Glucuronide [extracellular space] <=> M2 Glucuronide [periplasm]

607. Glucuronate transport in via proton symport M2 Glucuronide, periplasmatic
   M2 Glucuronide [periplasm] + H+ [periplasm] => M2 Glucuronide [cytosol] + H+ [cytosol]

608. beta-glucuronidase reaction product export Gemfibrozil M2 (Benzyl Alcohol Metabolite), periplasmatic
   Gemfibrozil M2 (Benzyl Alcohol Metabolite) [cytosol] => Gemfibrozil M2 (Benzyl Alcohol Metabolite) [periplasm]

609. Gemfibrozil M2 (Benzyl Alcohol Metabolite) diffusion extracellular to periplasm
   Gemfibrozil M2 (Benzyl Alcohol Metabolite) [extracellular space] <=> Gemfibrozil M2 (Benzyl Alcohol Metabolite) [periplasm]

610. M1 Glucuronide diffusion extracellular to periplasm
   M1 Glucuronide [extracellular space] <=> M1 Glucuronide [periplasm]

611. Glucuronate transport in via proton symport M1 Glucuronide, periplasmatic
   M1 Glucuronide [periplasm] + H+ [periplasm] => M1 Glucuronide [cytosol] + H+ [cytosol]

612. beta-glucuronidase reaction product export Gemfibrozil M1 (4-Ring Hydroxylated Metabolite), periplasmatic
   Gemfibrozil M1 (4-Ring Hydroxylated Metabolite) [cytosol] => Gemfibrozil M1 (4-Ring Hydroxylated Metabolite) [periplasm]

613. Gemfibrozil M1 (4-Ring Hydroxylated Metabolite) diffusion extracellular to periplasm
   Gemfibrozil M1 (4-Ring Hydroxylated Metabolite) [extracellular space] <=> Gemfibrozil M1 (4-Ring Hydroxylated Metabolite) [periplasm]

614. beta-glucuronidase reaction product export Gemfibrozil, periplasmatic
   Gemfibrozil [cytosol] => Gemfibrozil [periplasm]

615. Gemfibrozil diffusion extracellular to periplasm
   Gemfibrozil [extracellular space] <=> Gemfibrozil [periplasm]

616. Guanosine diffusion extracellular to periplasm
   Guanosine [extracellular space] <=> Guanosine [periplasm]

617. Guanosine Transport in via Proton Symport Reversible, periplasmatic
   Guanosine [periplasm] + H+ [periplasm] <=> Guanosine [cytosol] + H+ [cytosol]

618. glucuronide-thiomethyl-acetaminophen conjugate diffusion extracellular to periplasm
   glucuronide-thiomethyl-acetaminophen conjugate [extracellular space] <=> glucuronide-thiomethyl-acetaminophen conjugate [periplasm]

619. Glucuronate transport in via proton symport glucuronide-thiomethyl-acetaminophen conjugate, periplasmatic
   glucuronide-thiomethyl-acetaminophen conjugate [periplasm] + H+ [periplasm] => glucuronide-thiomethyl-acetaminophen conjugate [cytosol] + H+ [cytosol]

620. Water diffusion extracellular to periplasm
   H2O [extracellular space] <=> H2O [periplasm]

621. H2O Transport via Diffusion, periplasmatic
   H2O [periplasm] <=> H2O [cytosol]

622. hydrogen transport, periplasmatic
   Hydrogen [cytosol] <=> Hydrogen [periplasm]

623. Hydrogen diffusion extracellular to periplasm
   Hydrogen [extracellular space] <=> Hydrogen [periplasm]

624. hexanesulfonate diffusion extracellular to periplasm
   hexanesulfonate [extracellular space] <=> hexanesulfonate [periplasm]

625. hexanesulfonate transport via ABC system, periplasmatic
   ATP [cytosol] + H2O [cytosol] + hexanesulfonate [periplasm] => ADP [cytosol] + H+ [cytosol] + hexanesulfonate [cytosol] + phosphate [cytosol]

626. Mercury (Hg+2) ABC transporter, periplasmatic
   ATP [cytosol] + H2O [cytosol] + Hg2+ [cytosol] => ADP [cytosol] + H+ [cytosol] + Hg2+ [periplasm] + phosphate [cytosol]

627. Hg2+ diffusion extracellular to periplasm
   Hg2+ [extracellular space] <=> Hg2+ [periplasm]

628. L-histidine diffusion extracellular to periplasm
   L-histidine [extracellular space] <=> L-histidine [periplasm]

629. Transport of L-Histidine by Y+ Transporter, periplasmatic
   L-histidine [cytosol] <=> L-histidine [periplasm]

630. L-histidine transport via ABC system, periplasmatic, EC 3.6.3.21
   ATP [cytosol] + H2O [cytosol] + L-histidine [periplasm] => ADP [cytosol] + H+ [cytosol] + L-histidine [cytosol] + phosphate [cytosol]

631. L histidine transport in via proton symport, periplasmatic
   H+ [periplasm] + L-histidine [periplasm] => H+ [cytosol] + L-histidine [cytosol]

632. Hesperetin 3,7-Diglucuronide diffusion extracellular to periplasm
   Hesperetin 3,7-Diglucuronide [extracellular space] <=> Hesperetin 3,7-Diglucuronide [periplasm]

633. Glucuronate transport in via proton symport Hesperetin 3 7-Diglucuronide, periplasmatic
   H+ [periplasm] + Hesperetin 3,7-Diglucuronide [periplasm] => H+ [cytosol] + Hesperetin 3,7-Diglucuronide [cytosol]

634. Hesperetin 3-O-Glucuronide 7-Sulfate diffusion extracellular to periplasm
   Hesperetin 3-O-Glucuronide 7-Sulfate [extracellular space] <=> Hesperetin 3-O-Glucuronide 7-Sulfate [periplasm]

635. Glucuronate transport in via proton symport Hesperetin 3-O-Glucuronide 7-Sulfate, periplasmatic
   H+ [periplasm] + Hesperetin 3-O-Glucuronide 7-Sulfate [periplasm] => H+ [cytosol] + Hesperetin 3-O-Glucuronide 7-Sulfate [cytosol]

636. Hesperetin 3-O-Glucuronide (Aglycone Of Hesperidin) diffusion extracellular to periplasm
   Hesperetin 3-O-Glucuronide (Aglycone Of Hesperidin) [extracellular space] <=> Hesperetin 3-O-Glucuronide (Aglycone Of Hesperidin) [periplasm]

637. Glucuronate transport in via proton symport Hesperetin 3-O-Glucuronide (Aglycone Of Hesperidin), periplasmatic
   H+ [periplasm] + Hesperetin 3-O-Glucuronide (Aglycone Of Hesperidin) [periplasm] => H+ [cytosol] + Hesperetin 3-O-Glucuronide (Aglycone Of Hesperidin) [cytosol]

638. beta-glucuronidase reaction product export Hesperetin 3-O-Glucuronide (Aglycone Of Hesperidin), periplasmatic
   Hesperetin 3-O-Glucuronide (Aglycone Of Hesperidin) [cytosol] => Hesperetin 3-O-Glucuronide (Aglycone Of Hesperidin) [periplasm]

639. beta-glucuronidase reaction product export Hesperetin 3-O-Sulfate, periplasmatic
   Hesperetin 3-O-Sulfate [cytosol] => Hesperetin 3-O-Sulfate [periplasm]

640. Hesperetin 3-O-Sulfate diffusion extracellular to periplasm
   Hesperetin 3-O-Sulfate [extracellular space] <=> Hesperetin 3-O-Sulfate [periplasm]

641. Hesperetin 7-O-Glucuronide 3-Sulfate diffusion extracellular to periplasm
   Hesperetin 7-O-Glucuronide 3-Sulfate [extracellular space] <=> Hesperetin 7-O-Glucuronide 3-Sulfate [periplasm]

642. Glucuronate transport in via proton symport Hesperetin 7-O-Glucuronide 3-Sulfate, periplasmatic
   H+ [periplasm] + Hesperetin 7-O-Glucuronide 3-Sulfate [periplasm] => H+ [cytosol] + Hesperetin 7-O-Glucuronide 3-Sulfate [cytosol]

643. Hesperetin 7-O-Glucuronide (Aglycone Of Hesperidin) diffusion extracellular to periplasm
   Hesperetin 7-O-Glucuronide (Aglycone Of Hesperidin) [extracellular space] <=> Hesperetin 7-O-Glucuronide (Aglycone Of Hesperidin) [periplasm]

644. Glucuronate transport in via proton symport Hesperetin 7-O-Glucuronide (Aglycone Of Hesperidin), periplasmatic
   H+ [periplasm] + Hesperetin 7-O-Glucuronide (Aglycone Of Hesperidin) [periplasm] => H+ [cytosol] + Hesperetin 7-O-Glucuronide (Aglycone Of Hesperidin) [cytosol]

645. beta-glucuronidase reaction product export Hesperetin 7-O-Glucuronide (Aglycone Of Hesperidin), periplasmatic
   Hesperetin 7-O-Glucuronide (Aglycone Of Hesperidin) [cytosol] => Hesperetin 7-O-Glucuronide (Aglycone Of Hesperidin) [periplasm]

646. beta-glucuronidase reaction product export Hesperetin 7-O-Sulfate, periplasmatic
   Hesperetin 7-O-Sulfate [cytosol] => Hesperetin 7-O-Sulfate [periplasm]

647. Hesperetin 7-O-Sulfate diffusion extracellular to periplasm
   Hesperetin 7-O-Sulfate [extracellular space] <=> Hesperetin 7-O-Sulfate [periplasm]

648. beta-glucuronidase reaction product export Hesperetin, periplasmatic
   Hesperetin [cytosol] => Hesperetin [periplasm]

649. Hesperetin diffusion extracellular to periplasm
   Hesperetin [extracellular space] <=> Hesperetin [periplasm]

650. Hypoxanthine diffusion extracellular to periplasm
   Hypoxanthine [extracellular space] <=> Hypoxanthine [periplasm]

651. Hypoxanthine transport irreversible, periplasmatic
   Hypoxanthine [periplasm] => Hypoxanthine [cytosol]

652. proton diffusion extracellular to periplasm
   H+ [extracellular space] <=> H+ [periplasm]

653. ibuprofen acyl glucuronide diffusion extracellular to periplasm
   ibuprofen acyl glucuronide [extracellular space] <=> ibuprofen acyl glucuronide [periplasm]

654. Glucuronate transport in via proton symport ibuprofen acyl glucuronide, periplasmatic
   H+ [periplasm] + ibuprofen acyl glucuronide [periplasm] => H+ [cytosol] + ibuprofen acyl glucuronide [cytosol]

655. beta-glucuronidase reaction product export ibuprofen-S, periplasmatic
   ibuprofen-S [cytosol] => ibuprofen-S [periplasm]

656. ibuprofen-S diffusion extracellular to periplasm
   ibuprofen-S [extracellular space] <=> ibuprofen-S [periplasm]

657. L-Idonate diffusion extracellular to periplasm
   L-Idonate [extracellular space] <=> L-Idonate [periplasm]

658. L-idonate transport via proton symport, reversible, periplasmatic, EC 3.6.3
   H+ [periplasm] + L-Idonate [periplasm] <=> H+ [cytosol] + L-Idonate [cytosol]

659. L-isoleucine diffusion extracellular to periplasm
   L-isoleucine [extracellular space] <=> L-isoleucine [periplasm]

660. L-isoleucine transport via ABC system, periplasmatic
   ATP [cytosol] + H2O [cytosol] + L-isoleucine [periplasm] => ADP [cytosol] + H+ [cytosol] + L-isoleucine [cytosol] + phosphate [cytosol]

661. L-isoleucine reversible transport via proton symport, periplasmatic
   H+ [periplasm] + L-isoleucine [periplasm] <=> H+ [cytosol] + L-isoleucine [cytosol]

662. Indomethacin Glucuronide diffusion extracellular to periplasm
   Indomethacin Glucuronide [extracellular space] <=> Indomethacin Glucuronide [periplasm]

663. Glucuronate transport in via proton symport Indomethacin Glucuronide, periplasmatic
   H+ [periplasm] + Indomethacin Glucuronide [periplasm] => H+ [cytosol] + Indomethacin Glucuronide [cytosol]

664. beta-glucuronidase reaction product export Indomethacin, periplasmatic
   Indomethacin [cytosol] => Indomethacin [periplasm]

665. Indomethacin diffusion extracellular to periplasm
   Indomethacin [extracellular space] <=> Indomethacin [periplasm]

666. indole-3-acetate diffusion extracellular to periplasm
   indole-3-acetate [extracellular space] <=> indole-3-acetate [periplasm]

667. Indole-3-acetate transport in via proton symport reversible, periplasmatic
   H+ [periplasm] + indole-3-acetate [periplasm] <=> H+ [cytosol] + indole-3-acetate [cytosol]

668. Indole diffusion extracellular to periplasm
   Indole [extracellular space] <=> Indole [periplasm]

669. Indole transport via proton symport, reversible, periplasmatic
   H+ [periplasm] + Indole [periplasm] <=> H+ [cytosol] + Indole [cytosol]

670. Inosine diffusion extracellular to periplasm
   Inosine [extracellular space] <=> Inosine [periplasm]

671. Inosine Transport in via Proton Symport, Reversible, periplasmatic
   H+ [periplasm] + Inosine [periplasm] <=> H+ [cytosol] + Inosine [cytosol]

672. Indanyl Glucuronide M1 diffusion extracellular to periplasm
   Indanyl Glucuronide M1 [extracellular space] <=> Indanyl Glucuronide M1 [periplasm]

673. Glucuronate transport in via proton symport Indanyl Glucuronide M1, periplasmatic
   H+ [periplasm] + Indanyl Glucuronide M1 [periplasm] => H+ [cytosol] + Indanyl Glucuronide M1 [cytosol]

674. beta-glucuronidase reaction product export Indinavir, periplasmatic
   Indinavir [cytosol] => Indinavir [periplasm]

675. Indinavir diffusion extracellular to periplasm
   Indinavir [extracellular space] <=> Indinavir [periplasm]

676. Isethionic acid diffusion extracellular to periplasm
   Isethionic acid [extracellular space] <=> Isethionic acid [periplasm]

677. isethionate transport via ABC system, periplasmatic
   ATP [cytosol] + H2O [cytosol] + Isethionic acid [periplasm] => ADP [cytosol] + H+ [cytosol] + Isethionic acid [cytosol] + phosphate [cytosol]

678. Isosorbide 5-Mononitrate 2-Beta-D-Glucuronide diffusion extracellular to periplasm
   Isosorbide 5-Mononitrate 2-Beta-D-Glucuronide [extracellular space] <=> Isosorbide 5-Mononitrate 2-Beta-D-Glucuronide [periplasm]

679. Glucuronate transport in via proton symport Isosorbide 5-Mononitrate 2-Beta-D-Glucuronide, periplasmatic
   H+ [periplasm] + Isosorbide 5-Mononitrate 2-Beta-D-Glucuronide [periplasm] => H+ [cytosol] + Isosorbide 5-Mononitrate 2-Beta-D-Glucuronide [cytosol]

680. beta-glucuronidase reaction product export Isosorbide 5-Mononitrate, periplasmatic
   Isosorbide 5-Mononitrate [cytosol] => Isosorbide 5-Mononitrate [periplasm]

681. Isosorbide 5-Mononitrate  diffusion extracellular to periplasm
   Isosorbide 5-Mononitrate [extracellular space] <=> Isosorbide 5-Mononitrate [periplasm]